A KEGG organism pathway
Organism: Aeropyrum camini (Prokaryotes > Archaea > Thermoproteota > Aeropyrum)
Derived from the reference map by orthology, which does not show that the pathway is active here.
Only part of this genome's gene assignments is listed here.

Reactions
Nitrate => Nitrite. Nitrite + Acceptor + H2O <=> Nitrate + Reduced acceptor (R00798, EC 1.7.99.-). Catalysed by nitrate reductase / nitrite oxidoreductase, alpha subunit: narG (ACAM_0818); nitrate reductase / nitrite oxidoreductase, beta subunit: narH (ACAM_0819).
Nitrate => Nitrite. Nitrate + Hydroquinone <=> Nitrite + Quinone + H2O (R09497, EC 1.7.5.1). Catalysed by nitrate reductase / nitrite oxidoreductase, alpha subunit: narG; nitrate reductase / nitrite oxidoreductase, beta subunit: narH.

The pathway described above: Nitrogen cycle - Aeropyrum camini
KEGG pathway acj01310
Class: Pathway map
